One subsystem of Shewanella_sp_A9_bc55_testmultiplegenomes (TheMEMOLab/SalmonMicrobialGenomeAtlas_SMGA), a genome-scale metabolic model of an organism or community that the file does not name: 4 reactions and 4 genes.

reaction | equation | compartment | EC | gene rule | PMID
Adenine Phosphoribosyltransferase | Adenine + 5-Phospho-alpha-D-ribose 1-diphosphate → AMP + Diphosphate | cytosol | 2.4.2.7, 2.4.2.8 | Shewanella_sp._A9_bc55__testmultiplegenomes.RAST.CDS.4755 | -
Guanine Phosphoribosyltransferase | Guanine + 5-Phospho-alpha-D-ribose 1-diphosphate → GMP + Diphosphate | cytosol | 2.4.2.22, 2.4.2.7, 2.4.2.8 | Shewanella_sp._A9_bc55__testmultiplegenomes.RAST.CDS.1950 or Shewanella_sp._A9_bc55__testmultiplegenomes.RAST.CDS.3664 | -
Hypoxanthine Phosphoribosyltransferase (Hypoxanthine) | Hypoxanthine + 5-Phospho-alpha-D-ribose 1-diphosphate → IMP + Diphosphate | cytosol | 2.4.2.8 | Shewanella_sp._A9_bc55__testmultiplegenomes.RAST.CDS.3664 or Shewanella_sp._A9_bc55__testmultiplegenomes.RAST.CDS.1950 | -
uracil phosphoribosyltransferase | 5-Phospho-alpha-D-ribose 1-diphosphate + uracil → Diphosphate + UMP | cytosol | 2.4.2.9 | Shewanella_sp._A9_bc55__testmultiplegenomes.RAST.CDS.76 | -

Subsystem: Nucleotide salvage pathway